Lactobacillus salivarius strain ZLS006 (Tjmoutinho/Lactobacillus): Vitamin B6 metabolism
Organism: Ligilactobacillus salivarius
7 reactions and 5 genes.
The model file names no subsystems; reactions are grouped by the subsystem or pathway that their identifiers have in BiGG, VMH, KEGG or MetaCyc, so a group may be only a fragment of its pathway.

1. D-erythrose 4-phosphate:NAD+ oxidoreductase (rxn01331_c), EC 1.2.1.72
   H2O + NAD + D-Erythrose4-phosphate → NADH + 2 H+ + 4-Phosphoerythronate  (cytosol)
   Genes: 1624__SBML_DOTOSBML_DOT__peg_._642

2. ATP:pyridoxal 5'-phosphotransferase (rxn00124_c), EC 2.7.1.35
   ATP + Pyridoxal ⇌ ADP + Pyridoxal phosphate + H+  (cytosol)
   Genes: 1624__SBML_DOTOSBML_DOT__peg_._90 or 1624__SBML_DOTOSBML_DOT__peg_._247

3. O-Phospho-4-hydroxy-L-threonine phospho-lyase (adding water) (rxn03446_c), EC 4.2.3.1
   H2O + 4-(Phosphonooxy)-threonine → Phosphate + 4-Hydroxy-L-threonine  (cytosol)
   Genes: 1624__SBML_DOTOSBML_DOT__peg_._243

4. ATP:pyridoxine 5'-phosphotransferase (rxn01396_c), EC 2.7.1.-, 2.7.1.35
   ATP + Pyridoxol ⇌ ADP + H+ + Pyridoxine phosphate  (cytosol)
   Genes: 1624__SBML_DOTOSBML_DOT__peg_._90 or 1624__SBML_DOTOSBML_DOT__peg_._247

5. ATP:pyridoxal 5'-phosphotransferase (rxn01807_c), EC 2.7.1.35
   ATP + PM ⇌ ADP + H+ + Pyridoxamine phosphate  (cytosol)
   Genes: 1624__SBML_DOTOSBML_DOT__peg_._90 or 1624__SBML_DOTOSBML_DOT__peg_._247

6. O-Phospho-4-hydroxy-L-threonine:2-oxoglutarate aminotransferase (rxn03445_c), EC 2.6.1.52
   2-Oxoglutarate + 4-(Phosphonooxy)-threonine ⇌ L-Glutamate + 2-Oxo-3-hydroxy-4-phosphobutanoate  (cytosol)
   Genes: 1624__SBML_DOTOSBML_DOT__peg_._1698

7. Pyridoxal 5-phosphate synthase (rxn05144_c)
   L-Glutamine + Glyceraldehyde3-phosphate + D-Ribulose5-phosphate → 3 H2O + Phosphate + Pyridoxal phosphate + L-Glutamate + H+  (cytosol)

Genes: 1624__SBML_DOTOSBML_DOT__peg_._642, 1624__SBML_DOTOSBML_DOT__peg_._90, 1624__SBML_DOTOSBML_DOT__peg_._247, 1624__SBML_DOTOSBML_DOT__peg_._243, 1624__SBML_DOTOSBML_DOT__peg_._1698